Vitamin B6 metabolism - Methylocystis sp. SB2
KEGG pathway mesz00750
Organism: Methylocystis sp. SB2 (Prokaryotes > Bacteria > Alphaproteobacteria > Methylocystis)
The steps and any description are KEGG's general ones. This genome's genes are matched to them by orthology.
Only part of this genome's gene assignments is listed here.
Class: Metabolism > Metabolism of cofactors and vitamins

Pyridoxal phosphate biosynthesis, erythrose-4P => pyridoxal-P (module M00124, partly present):
1. D-Erythrose 4-phosphate <=> 4-Phospho-D-erythronate. Reaction R01825.
2. 4-Phospho-D-erythronate <=> 2-Oxo-3-hydroxy-4-phosphobutanoate. Reaction R04210.
3. 2-Oxo-3-hydroxy-4-phosphobutanoate <=> O-Phospho-4-hydroxy-L-threonine. O-Phospho-4-hydroxy-L-threonine + 2-Oxoglutarate <=> 2-Oxo-3-hydroxy-4-phosphobutanoate + L-Glutamate (R05085, EC 2.6.1.52). Catalysed by phosphoserine aminotransferase: LNB28_11505.
4. O-Phospho-4-hydroxy-L-threonine => 2-Amino-3-oxo-4-phosphonooxybutyrate. O-Phospho-4-hydroxy-L-threonine + NAD+ <=> 2-Amino-3-oxo-4-phosphonooxybutyrate + NADH + H+ (R05681, EC 1.1.1.262). Catalysed by 4-hydroxythreonine-4-phosphate dehydrogenase: pdxA (LNB28_10125).
5. 2-Amino-3-oxo-4-phosphonooxybutyrate => 3-Amino-2-oxopropyl phosphate. 2-Amino-3-oxo-4-phosphonooxybutyrate <=> 3-Amino-2-oxopropyl phosphate + CO2 (R07406, EC 1.1.1.262). Catalysed by 4-hydroxythreonine-4-phosphate dehydrogenase: pdxA.
6. 3-Amino-2-oxopropyl phosphate => Pyridoxine phosphate. Reaction R05838.
7. Pyridoxine phosphate => Pyridoxal phosphate. Pyridoxine phosphate + Oxygen <=> Hydrogen peroxide + Pyridoxal phosphate (R00278, EC 1.4.3.5). Catalysed by pyridoxamine 5'-phosphate oxidase: pdxH (LNB28_09515).

Further reactions:
  O-Phospho-4-hydroxy-L-threonine => 4-Hydroxy-L-threonine. O-Phospho-4-hydroxy-L-threonine + H2O <=> 4-Hydroxy-L-threonine + Orthophosphate (R05086, EC 4.2.3.1). Catalysed by threonine synthase: thrC (LNB28_04720).
  Pyridoxine <=> Pyridoxal. Pyridoxine + Oxygen <=> Pyridoxal + Hydrogen peroxide (R01711, EC 1.4.3.5). Catalysed by pyridoxamine 5'-phosphate oxidase: pdxH.
  Pyridoxamine phosphate => Pyridoxal phosphate. Pyridoxamine phosphate + H2O + Oxygen <=> Pyridoxal phosphate + Ammonia + Hydrogen peroxide (R00277, EC 1.4.3.5). Catalysed by pyridoxamine 5'-phosphate oxidase: pdxH.
  Pyridoxamine <=> Pyridoxal. Pyridoxamine + H2O + Oxygen <=> Pyridoxal + Ammonia + Hydrogen peroxide (R01710, EC 1.4.3.5). Catalysed by pyridoxamine 5'-phosphate oxidase: pdxH.
